Folate Metabolism in an organism or community that the file does not name
Subsystem of GCF_020709335.1 (pascalaldo/bigg_models_data), a genome-scale metabolic model of an organism or community that the file does not name. It holds 6 reactions and 5 genes.
The model file names no subsystems; reactions are grouped by the subsystem or pathway that their identifiers have in BiGG, VMH, KEGG or MetaCyc, so a group may be only a fragment of its pathway.

reaction | equation | compartment | EC | gene rule | PMID
Folate reductase | Folate + NADPH + H+ → 7,8-Dihydrofolate + NADP+ | cytosol | 1.5.1.3 | CLOINNGCF_020709335_16855 | -
Formate-tetrahydrofolate ligase | ATP + Formate + 5,6,7,8-Tetrahydrofolate → 10-Formyltetrahydrofolate + ADP + Phosphate | cytosol | 6.3.4.3 | CLOINNGCF_020709335_01350 or CLOINNGCF_020709335_20385 | -
Methenyltetrahydrofolate cyclohydrolase | H2O + 5,10-Methenyltetrahydrofolate ⇌ 10-Formyltetrahydrofolate + H+ | cytosol | 1.5.1.15, 3.5.4.9 | CLOINNGCF_020709335_01350 or CLOINNGCF_020709335_20385 | -
Glycolaldehyde dehydrogenase | Glycolaldehyde + H2O + NAD+ → Glycolate + 2 H+ + NADH | cytosol | 1.2.1.21 | CLOINNGCF_020709335_06250 | -
Methylenetetrahydrofolate dehydrogenase (NADP) | 5,10-Methylenetetrahydrofolate + NADP+ ⇌ 5,10-Methenyltetrahydrofolate + NADPH | cytosol | 1.5.1.5 | CLOINNGCF_020709335_01350 | -
5 10 methylenetetrahydrofolatereductase  NADPH | 2 H+ + 5,10-Methylenetetrahydrofolate + NADPH → 5-Methyltetrahydrofolate + NADP+ | cytosol | 1.5.1.20 | CLOINNGCF_020709335_06695 | -

Genes: CLOINNGCF_020709335_16855, CLOINNGCF_020709335_01350, CLOINNGCF_020709335_20385, CLOINNGCF_020709335_06250, CLOINNGCF_020709335_06695